Inositol phosphate metabolism in Enterococcus faecalis B2867
Subsystem of AGORA2 Enterococcus faecalis B2867, a genome-scale metabolic model of Enterococcus faecalis B2867, version 2.01. It holds 3 reactions and 1 gene.

1. Myo-Inositol 1-Phosphatase (MI1PP), EC 3.1.3.25
   H2O + 1D-myo-inositol 1-phosphate(2-) → myo-inositol + phosphate  (cytosol)
   Genes: SOS_RS13690

2. Myo-Inositol 3-Phosphatase (MI3PP), EC 3.1.3.25
   H2O + 1D-myo-inositol 3-phosphate(2-) → myo-inositol + phosphate  (cytosol)
   Genes: SOS_RS13690

3. Myo-Inositol 4-Phosphatase (MI4PP), EC 3.1.3.25
   H2O + 1D-myo-inositol 4-phosphate(2-) → myo-inositol + phosphate  (cytosol)
   Genes: SOS_RS13690